Cardiolipin Biosynthesis CL(13:0/a-15:0/i-16:0/i-21:0) (SMP0271056)

Organism: Mus musculus
Category: Metabolite Pathway / Metabolic

Description
Cardiolipin (CL) is an important component of the inner mitochondrial membrane where it constitutes about 20% of the total lipid composition. It is essential for the optimal function of numerous enzymes that are involved in mitochondrial energy metabolism (Wikipedia). Cardiolipin biosynthesis occurs mainly in the mitochondria, but there also exists an alternative synthesis route for CDP-diacylglycerol that takes place in the endoplasmic reticulum. This second route may supplement this pathway. All membrane-localized enzymes are coloured dark green in the image. First, dihydroxyacetone phosphate (or glycerone phosphate) from glycolysis is used by the cytosolic enzyme glycerol-3-phosphate dehydrogenase [NAD(+)] to synthesize sn-glycerol 3-phosphate. Second, the mitochondrial outer membrane enzyme glycerol-3-phosphate acyltransferase esterifies an acyl-group to the sn-1 position of sn-glycerol 3-phosphate to form 1-acyl-sn-glycerol 3-phosphate (lysophosphatidic acid or LPA). Third, the enzyme 1-acyl-sn-glycerol-3-phosphate acyltransferase converts LPA into phosphatidic acid (PA or 1,2-diacyl-sn-glycerol 3-phosphate) by esterifying an acyl-group to the sn-2 position of the glycerol backbone. PA is then transferred to the inner mitochondrial membrane to continue cardiolipin synthesis. Fourth, magnesium-dependent phosphatidate cytidylyltransferase catalyzes the conversion of PA into CDP-diacylglycerol. Fifth, CDP-diacylglycerol--glycerol-3-phosphate 3-phosphatidyltransferase synthesizes phosphatidylglycerophosphate (PGP). Sixth, phosphatidylglycerophosphatase and protein-tyrosine phosphatase dephosphorylates PGP to form phosphatidylglycerol (PG). Last, cardiolipin synthase catalyzes the synthesis of cardiolipin by transferring a phosphatidyl group from a second CDP-diacylglycerol to PG. It requires a divalent metal cation cofactor.

Proteins
Glycerol-3-phosphate dehydrogenase [NAD(+)], cytoplasmic (Gpd1, P13707); Glycerol-3-phosphate dehydrogenase [NAD(+)], cytoplasmic (Gpd1, Q5DTS5); 1-Acyl-sn-glycerol-3-phosphate acyltransferase epsilon (Agpat5, Q9D1E8); 1-acyl-sn-glycerol-3-phosphate acyltransferase epsilon (Agpat5, Q8CGN6); Phosphatidate cytidylyltransferase 2 (Cds2, Q99L43); Phosphatidate cytidylyltransferase 2 (Cds2, Q6NSU1); CDP-diacylglycerol--glycerol-3-phosphate 3-phosphatidyltransferase, mitochondrial (Pgs1, Q8BHF7); CDP-diacylglycerol--glycerol-3-phosphate 3-phosphatidyltransferase, mitochondrial (Pgs1, Q8R4R7); Phosphatidylglycerophosphatase and protein-tyrosine phosphatase 1 (Ptpmt1, Q66GT5); Phosphatidylglycerophosphatase and protein-tyrosine phosphatase 1 (Ptpmt1, Q9D622); Glycerol-3-phosphate acyltransferase; Cardiolipin synthase

Genes in the diagram
Gpam, Crls1

Metabolites
Anteisopentadecanoyl-CoA; CDP-DG(i-16:0/i-21:0); Coenzyme A; Cytidine monophosphate; Cytidine triphosphate; Dihydroxyacetone phosphate; Glycerol 3-phosphate; Hydrogen Ion; NAD; NADH; PG(16:0/16:0); Phosphate; Pyrophosphate; Tridecanoyl-CoA; Water

Reactions among these elements
1. Dihydroxyacetone phosphate + NADH => Glycerol 3-phosphate + NAD; enzyme: Glycerol-3-phosphate dehydrogenase [NAD(+)], cytoplasmic (Gpd1)

References
PMID 3027100, PMID 3755721, PMID 3015943, PMID 1721057, PMID 16682971, PMID 16141072